Cardiolipin Biosynthesis CL(i-14:0/16:0/i-20:0/a-21:0) (PW321474)

Organism: Mus musculus
Category: Metabolic
Propagated by homology from PW237612

Description:
Cardiolipin (CL) is an important component of the inner mitochondrial membrane where it constitutes about 20% of the total lipid composition. It is essential for the optimal function of numerous enzymes that are involved in mitochondrial energy metabolism (Wikipedia). Cardiolipin biosynthesis occurs mainly in the mitochondria, but there also exists an alternative synthesis route for CDP-diacylglycerol that takes place in the endoplasmic reticulum. This second route may supplement this pathway. All membrane-localized enzymes are coloured dark green in the image. First, dihydroxyacetone phosphate (or glycerone phosphate) from glycolysis is used by the cytosolic enzyme glycerol-3-phosphate dehydrogenase [NAD(+)] to synthesize sn-glycerol 3-phosphate. Second, the mitochondrial outer membrane enzyme glycerol-3-phosphate acyltransferase esterifies an acyl-group to the sn-1 position of sn-glycerol 3-phosphate to form 1-acyl-sn-glycerol 3-phosphate (lysophosphatidic acid or LPA). Third, the enzyme 1-acyl-sn-glycerol-3-phosphate acyltransferase converts LPA into phosphatidic acid (PA or 1,2-diacyl-sn-glycerol 3-phosphate) by esterifying an acyl-group to the sn-2 position of the glycerol backbone. PA is then transferred to the inner mitochondrial membrane to continue cardiolipin synthesis. Fourth, magnesium-dependent phosphatidate cytidylyltransferase catalyzes the conversion of PA into CDP-diacylglycerol. Fifth, CDP-diacylglycerol--glycerol-3-phosphate 3-phosphatidyltransferase synthesizes phosphatidylglycerophosphate (PGP). Sixth, phosphatidylglycerophosphatase and protein-tyrosine phosphatase dephosphorylates PGP to form phosphatidylglycerol (PG). Last, cardiolipin synthase catalyzes the synthesis of cardiolipin by transferring a phosphatidyl group from a second CDP-diacylglycerol to PG. It requires a divalent metal cation cofactor.

Proteins:
Glycerol-3-phosphate dehydrogenase [NAD(+)], cytoplasmic (Gpd1, P13707); Glycerol-3-phosphate dehydrogenase [NAD(+)], cytoplasmic (Gpd1, Q5DTS5); 1-Acyl-sn-glycerol-3-phosphate acyltransferase epsilon (Agpat5, Q9D1E8); 1-acyl-sn-glycerol-3-phosphate acyltransferase epsilon (Agpat5, Q8CGN6); Phosphatidate cytidylyltransferase 2 (Cds2, Q99L43); Phosphatidate cytidylyltransferase 2 (Cds2, Q6NSU1); CDP-diacylglycerol--glycerol-3-phosphate 3-phosphatidyltransferase, mitochondrial (Pgs1, Q8BHF7); CDP-diacylglycerol--glycerol-3-phosphate 3-phosphatidyltransferase, mitochondrial (Pgs1, Q8R4R7); Phosphatidylglycerophosphatase and protein-tyrosine phosphatase 1 (Ptpmt1, Q66GT5); Phosphatidylglycerophosphatase and protein-tyrosine phosphatase 1 (Ptpmt1, Q9D622); Glycerol-3-phosphate acyltransferase; Cardiolipin synthase

Genes in the diagram:
Gpam, Crls1

Metabolites:
CDP-DG(i-20:0/a-21:0); Coenzyme A; Cytidine monophosphate; Cytidine triphosphate; Dihydroxyacetone phosphate; Glycerol 3-phosphate; Hydrogen Ion; Isotetradecanoyl-CoA; LysoPA(i-14:0/0:0); NAD; NADH; PG(16:0/16:0); Phosphate; Pyrophosphate; Water

Reactions among these elements:
1. Dihydroxyacetone phosphate + NADH => Glycerol 3-phosphate + NAD; catalysed by Glycerol-3-phosphate dehydrogenase [NAD(+)], cytoplasmic (Gpd1)
2. Isotetradecanoyl-CoA + Glycerol 3-phosphate => Coenzyme A + LysoPA(i-14:0/0:0); catalysed by Glycerol-3-phosphate acyltransferase